One subsystem of AGORA 1.03 Ruminococcus bromii L2-63, a genome-scale metabolic model of Ruminococcus bromii L2-63: 20 reactions and 10 genes.

- (R)-2,3-Dihydroxy-3-methylbutanoate -> 3-methyl-2-oxobutanoate + Water in the cytosol. dihydroxy-acid dehydratase (2,3-dihydroxy-3-methylbutanoate) (EC 4.2.1.9), encoded by 657321.5.peg.1863.
- 3-Carboxy-3-hydroxy-4-methylpentanoate + Coenzyme A + proton <-> 3-methyl-2-oxobutanoate + Acetyl-CoA + Water in the cytosol. 3-methyl-2-oxobutanoate synthase, encoded by 657321.5.peg.1219.
- 2-Oxoglutarate + L-valine <-> 3-methyl-2-oxobutanoate + L-glutamate(1-) in the cytosol. Valine Transaminase (EC 2.6.1.42, 2.6.1.6), encoded by 657321.5.peg.675.
- 2-Oxoglutarate + L-isoleucine <-> 3-methyl-2-oxopentanoate + L-glutamate(1-) in the cytosol. Isoleucine Transaminase (EC 2.6.1.42), encoded by 657321.5.peg.675.
- 2-Oxoglutarate + L-leucine <-> 4-methyl-2-oxopentanoate + L-glutamate(1-) in the cytosol. Leucine Transaminase (EC 2.6.1.42, 2.6.1.6, 2.6.1.67), encoded by 657321.5.peg.675.
- 3-Carboxy-2-hydroxy-4-methylpentanoate + Nicotinamide adenine dinucleotide <-> 3-Carboxy-4-methyl-2-oxopentanoate + proton + Nicotinamide adenine dinucleotide - reduced in the cytosol. 3-isopropylmalate dehydrogenase (EC 1.1.1.85), encoded by 657321.5.peg.213.
- 3-Carboxy-4-methyl-2-oxopentanoate + proton -> 4-methyl-2-oxopentanoate + carbon dioxide in the cytosol. 2-Oxo-4-methyl-3-carboxypentanoate decarboxylation (EC 1.1.1.85), no gene assigned.
- 3-Carboxy-2-hydroxy-4-methylpentanoate <-> 2-Isopropylmaleate + Water in the cytosol. 3-isopropylmalate dehydratase (EC 4.2.1.33), encoded by 657321.5.peg.1472 and 657321.5.peg.1473.
- 2-Isopropylmaleate + Water <-> 3-Carboxy-3-hydroxy-4-methylpentanoate in the cytosol. 2-isopropylmalate hydratase (EC 4.2.1.33), encoded by 657321.5.peg.1472 and 657321.5.peg.1473.
- (R)-2,3-Dihydroxy-3-methylbutanoate + Nicotinamide adenine dinucleotide phosphate <-> (S)-2-Acetolactate + proton + Nicotinamide adenine dinucleotide phosphate - reduced in the cytosol. ketol-acid reductoisomerase (2,3-dihydroxy-3-methylbutanoate) (EC 1.1.1.383, 1.1.1.86), encoded by 657321.5.peg.2016.
- (S)-2-Acetolactate + Thiamine diphosphate <-> Hydroxy ethyl Thiamin diphosphate + pyruvate in the cytosol. 2-Acetolactate pyruvate-lyase (carboxylating) (EC 2.2.1.6), encoded by (657321.5.peg.1481 or 657321.5.peg.2018) and 657321.5.peg.2017.
- 2-Oxobutanoate + Hydroxy ethyl Thiamin diphosphate <-> (S)-2-Aceto-2-hydroxybutanoate + Thiamine diphosphate in the cytosol. (S)-2-Aceto-2-hydroxybutanoate pyruvate-lyase (carboxylating), encoded by (657321.5.peg.1481 or 657321.5.peg.2018) and 657321.5.peg.2017.
- (S)-2-Aceto-2-hydroxybutanoate <-> (R)-3-Hydroxy-3-methyl-2-oxopentanoate in the cytosol. (S)-2-Aceto-2-hydroxybutanoate isomerase, encoded by 657321.5.peg.2016.
- (R)-2,3-Dihydroxy-3-methylpentanoate + Nicotinamide adenine dinucleotide phosphate <-> (R)-3-Hydroxy-3-methyl-2-oxopentanoate + proton + Nicotinamide adenine dinucleotide phosphate - reduced in the cytosol. (R)-2,3-Dihydroxy-3-methylpentanoate:NADP+ oxidoreductase, encoded by 657321.5.peg.2016.
- (S)-2-Aceto-2-hydroxybutanoate + proton + Nicotinamide adenine dinucleotide phosphate - reduced <-> (R)-2,3-Dihydroxy-3-methylpentanoate + Nicotinamide adenine dinucleotide phosphate in the cytosol. ketol-acid reductoisomerase (2-Acetolactate) (EC 1.1.1.86), encoded by 657321.5.peg.2016.
- (R)-2,3-Dihydroxy-3-methylpentanoate -> 3-methyl-2-oxopentanoate + Water in the cytosol. Dihydroxy-acid dehydratase (2,3-dihydroxy-3-methylpentanoate) (EC 4.2.1.9), encoded by 657321.5.peg.1863.
- proton + pyruvate + Thiamine diphosphate -> carbon dioxide + Hydroxy ethyl Thiamin diphosphate in the cytosol. pyruvatethiamin diphosphate acetaldehydetransferase, encoded by (657321.5.peg.1481 or 657321.5.peg.2018) and 657321.5.peg.2017.
- S-Acetyldihydrolipoamide + Thiamine diphosphate -> Hydroxy ethyl Thiamin diphosphate + lipoamide in the cytosol. Lipoamide synthase, no gene assigned.
- (S)-2-Acetolactate <-> 2-Oxo-3-hydroxyisovalerate in the cytosol. (S)-2-Acetolactate isomerase, encoded by 657321.5.peg.2016.
- (R)-2,3-Dihydroxy-3-methylbutanoate + Nicotinamide adenine dinucleotide phosphate <-> 2-Oxo-3-hydroxyisovalerate + proton + Nicotinamide adenine dinucleotide phosphate - reduced in the cytosol. ketol-acid reductoisomerase (2,3-dihydroxy-3-methylbutanoate), encoded by 657321.5.peg.2016.

Subsystem: Valine, leucine, and isoleucine metabolism